Desulfovibrio sp. 3_1_syn3 (cgj-tang/MAMBO_MCMC_run): Cofactor and Prosthetic Group Biosynthesis
Organism: Desulfovibrio sp.
70 reactions and 65 genes.
The model file names no subsystems; reactions are grouped by the subsystem or pathway that their identifiers have in BiGG, VMH, KEGG or MetaCyc, so a group may be only a fragment of its pathway.

- H2O + O-Phospho-4-hydroxy-L-threonine => 4-Hydroxy-L-threonine + phosphate in the cytosol. 4-Hydroxy-L-threonine synthase (EC 4.2.3.1), encoded by 0000000.0.peg.790.
- apoprotein + CoA => acyl carrier protein + H+ + adenosine 3',5'-bismonophosphate(4-) in the cytosol. acyl-carrier protein synthase (EC 2.7.8.7), encoded by 0000000.0.peg.1306.
- chorismate + L-glutamine => 4-amino-4-deoxychorismate + L-glutamate(1-) in the cytosol. 4-amino-4-deoxychorismate synthase (EC 2.6.1.85), encoded by 0000000.0.peg.2227.
- ATP + Dihydropteroate + L-glutamate(1-) => ADP + 7,8-Dihydrofolate + H+ + phosphate in the cytosol. dihydrofolate synthase (EC 6.3.2.12), encoded by 0000000.0.peg.2162.
- ATP + L-glutamate(1-) + tRNA (Glu) => AMP + L-Glutamyl-tRNA(Glu) + Diphosphate in the cytosol. Glutamyl-tRNA synthetase (EC 6.1.1.17), encoded by 0000000.0.peg.947.
- L-Glutamyl-tRNA(Glu) + H+ + NADPH => L-Glutamate 1-semialdehyde + NADP+ + tRNA (Glu) in the cytosol. glutamyl-tRNA reductase (EC 1.2.1.70), encoded by 0000000.0.peg.1413.
- L-Glutamate 1-semialdehyde <=> 5-Amino-4-oxopentanoate in the cytosol. glutamate-1-semialdehyde aminotransferase (EC 5.4.3.8), encoded by 0000000.0.peg.1191.
- 2 5-Amino-4-oxopentanoate => 2 H2O + H+ + Porphobilinogen in the cytosol. porphobilinogen synthase (EC 4.2.1.24), encoded by 0000000.0.peg.970.
- H2O + 4 Porphobilinogen => Hydroxymethylbilane + 4 Ammonium in the cytosol. hydroxymethylbilane synthase (EC 4.3.1.8), encoded by 0000000.0.peg.1882.
- Hydroxymethylbilane => H2O + Uroporphyrinogen III in the cytosol. uroporphyrinogen-III synthase (EC 4.2.1.75), encoded by 0000000.0.peg.854.
- 2 S-Adenosyl-L-methionine + Uroporphyrinogen III => 2 S-Adenosyl-L-homocysteine + dihydrosirohydrochlorin + H+ in the cytosol. uroporphyrinogen methyltransferase (EC 2.1.1.107), encoded by 0000000.0.peg.854.
- dihydrosirohydrochlorin + NAD+ => H+ + NADH + sirohydrochlorin in the cytosol. sirohydrochlorin dehydrogenase (NAD) (EC 1.3.1.76, 2.1.1.107), encoded by 0000000.0.peg.1411 or 0000000.0.peg.854.
- Fe2+ + sirohydrochlorin => 3 H+ + Siroheme in the cytosol. sirohydrochlorin ferrochelatase (EC 2.1.1.107, 1.3.1.76, 4.99.1.4), encoded by 0000000.0.peg.2951.
- Adenosyl cobyrinate diamide + 4 ATP + 4 L-glutamine + 4 H2O => adenosyl-cobyric acid + 4 ADP + 4 L-glutamate(1-) + 4 H+ + 4 phosphate in the cytosol. adenosylcobyric acid synthase (glutamine-hydrolysing) (EC 6.3.5.10), encoded by 0000000.0.peg.452.
- 5-amino-1-(5-phospho-D-ribosyl)imidazole + H2O + NAD+ => 4-Amino-2-methyl-5-phosphomethylpyrimidine + 2 Formate + 3 H+ + NADH in the cytosol. 4-amino-2-methyl-5-phosphomethylpyrimidine synthetase, encoded by 457398.5.peg.2347.
- 4-Amino-2-methyl-5-phosphomethylpyrimidine + ATP => 2-Methyl-4-amino-5-hydroxymethylpyrimidine diphosphate + ADP in the cytosol. phosphomethylpyrimidine kinase (EC 2.7.4.7), encoded by 0000000.0.peg.2906.
- 2-Methyl-4-amino-5-hydroxymethylpyrimidine diphosphate + 4-Methyl-5-(2-phosphoethyl)-thiazole + H+ => Diphosphate + Thiamin monophosphate in the cytosol. thiamine-phosphate diphosphorylase (EC 2.5.1.3), encoded by 0000000.0.peg.1001.
- ATP + Thiamin monophosphate => ADP + Thiamine diphosphate in the cytosol. thiamine-phosphate kinase (EC 2.7.4.16), encoded by 0000000.0.peg.864.
- 5-Amino-6-(5-phosphoribosylamino)uracil + H+ + NADPH => 5-Amino-6-(5-phosphoribitylamino)uracil + NADP+ in the cytosol. 5-amino-6-(5-phosphoribosylamino)uracil reductase (EC 1.1.1.193), encoded by 0000000.0.peg.1748.
- 5-Amino-6-(5-phosphoribitylamino)uracil + H2O => 4-(1-D-Ribitylamino)-5-aminouracil + phosphate in the cytosol. pyrimidine phosphatase (EC 3.1.3.-), no gene assigned.
- 4-(1-D-Ribitylamino)-5-aminouracil + 3,4-dihydroxy-2-butanone 4-phosphate => 6,7-Dimethyl-8-(1-D-ribityl)lumazine + 2 H2O + phosphate in the cytosol. riboflavin synthase (EC 2.5.1.9), encoded by 0000000.0.peg.1750.
- 2 6,7-Dimethyl-8-(1-D-ribityl)lumazine => 4-(1-D-Ribitylamino)-5-aminouracil + Riboflavin in the cytosol. riboflavin synthase (EC 2.5.1.9), encoded by 0000000.0.peg.1749.
- ATP + Riboflavin => ADP + FMN + H+ in the cytosol. riboflavin kinase (EC 2.7.1.26), encoded by 0000000.0.peg.90.
- ATP + FMN + H+ => FAD + Diphosphate in the cytosol. FMN adenylyltransferase (EC 2.7.7.2), encoded by 0000000.0.peg.90.
- L-aspartate(1-) + H+ => beta-alanine + CO2 in the cytosol. aspartate 1-decarboxylase (EC 4.1.1.15), encoded by 0000000.0.peg.1462.
- beta-alanine + ATP + (R)-Pantoate => AMP + H+ + (R)-Pantothenate + Diphosphate in the cytosol. pantothenate synthase (EC 6.3.2.1), encoded by 0000000.0.peg.493.
- ATP + (R)-Pantothenate => D-4'-Phosphopantothenate + ADP + H+ in the cytosol. pantothenate kinase (EC 2.7.1.33), encoded by 0000000.0.peg.349.
- L-aspartate(1-) + Fumarate => H+ + Iminoaspartate + Succinate in the cytosol. L-aspartate oxidase (EC 1.4.3.16), no gene assigned.
- Dihydroxyacetone phosphate + Iminoaspartate => 2 H2O + phosphate + quinolinate(2-) in the cytosol. quinolinate synthase (EC 4.1.99.-), encoded by 0000000.0.peg.2106.
- 2 H+ + 5-Phospho-alpha-D-ribose 1-diphosphate + quinolinate(2-) => CO2 + Nicotinate D-ribonucleotide + Diphosphate in the cytosol. nicotinate-nucleotide diphosphorylase (carboxylating) (EC 2.4.2.19), encoded by 0000000.0.peg.2105.
- 5,6-Dimethylbenzimidazole + Nicotinate D-ribonucleotide => N1-(5-Phospho-alpha-D-ribosyl)-5,6-dimethylbenzimidazole + H+ + Nicotinate in the cytosol. Nicotinate-nucleotide dimethylbenzimidazole phosphoribosyltransferase (EC 2.4.2.21), encoded by 0000000.0.peg.2815.
- N1-(5-Phospho-alpha-D-ribosyl)-5,6-dimethylbenzimidazole + H2O => phosphate + N1-(alpha-D-ribosyl)-5,6-dimethylbenzimidazole in the cytosol. alpha-ribazole 5-phosphate phosphatase (EC 3.1.3.-), encoded by 0000000.0.peg.3137.
- Adenosine-GDP-cobinamide + N1-(alpha-D-ribosyl)-5,6-dimethylbenzimidazole => Adenosylcobalamin + GMP + H+ in the cytosol. Adenosylcobalamin 5-phosphate synthase (EC 3.1.3.73), encoded by 0000000.0.peg.390.
- ATP + Cob(I)alamin + H+ <=> Adenosylcobalamin + triphosphate(5-) in the cytosol. cob(I)alamin adenosyltransferase (EC 2.5.1.17), encoded by 0000000.0.peg.3097.
- ATP + Cobinamide + H+ <=> Adenosyl cobinamide + triphosphate(5-) in the cytosol. Cobinamide adenyltransferase (EC 2.5.1.17), encoded by 0000000.0.peg.3097.
- Adenosyl cobinamide + ATP => Adenosyl cobinamide phosphate + ADP + H+ in the cytosol. Adenosyl cobinamide kinase (EC 2.7.1.156), encoded by 0000000.0.peg.2901.
- Adenosyl cobinamide phosphate + GTP + H+ => Adenosine-GDP-cobinamide + Diphosphate in the cytosol. Adenosyl cobinamide phosphate guanyltransferase (EC 2.7.1.156), encoded by 0000000.0.peg.2901.
- L-aspartate(1-) + O2 => Hydrogen peroxide + H+ + Iminoaspartate in the cytosol. L-aspartate oxidase (EC 1.4.3.16), encoded by 0000000.0.peg.2107.
- S-Adenosyl-L-methionine + Dethiobiotin + Sulfur => Biotin + 5-Deoxyadenosine + H+ + L-methionine in the cytosol. Biotin synthase (EC 2.8.1.6), encoded by 0000000.0.peg.1806.
- S-Adenosyl-L-methionine + cobalt-precorrin 2 => S-Adenosyl-L-homocysteine + cobalt-precorrin 3 + H+ in the cytosol. precorrin-2 C20-methyltransferase (EC 2.1.1.130), encoded by 0000000.0.peg.2118.
- S-Adenosyl-L-methionine + cobalt-precorrin 3 => S-Adenosyl-L-homocysteine + cobalt-precorrin 4 in the cytosol. precorrin-3B C17-methyltransferase (EC 2.1.1.131), encoded by 0000000.0.peg.1189.
- cobalt-precorrin 6 + H+ + NADPH => cobalt-dihydro-precorrin 6 + NADP+ in the cytosol. precorrin-6A reductase (EC 1.3.1.54), encoded by 457398.5.peg.10.
- D-ribulose 5-phosphate(2-) => 3,4-dihydroxy-2-butanone 4-phosphate + Formate + H+ in the cytosol. 3,4-Dihydroxy-2-butanone-4-phosphate synthase (EC 4.1.99.12), encoded by 0000000.0.peg.38 or (0000000.0.peg.38 and 0000000.0.peg.506).
- 1,4-Dihydroxy-2-naphthoate + H+ + all-trans-Octaprenyl diphosphate => 2-Demethylmenaquinol 8 + CO2 + Diphosphate in the cytosol. 1,4-dihydroxy-2-naphthoate octaprenyltransferase (EC 2.5.1.74), encoded by 0000000.0.peg.2833.
- ATP + Dephospho-CoA => ADP + CoA + H+ in the cytosol. dephospho-CoA kinase (EC 2.7.1.24), no gene assigned.
- Glyceraldehyde 3-phosphate + H+ + pyruvate => CO2 + 1-deoxy-D-xylulose 5-phosphate in the cytosol. 1-deoxy-D-xylulose 5-phosphate synthase (EC 4.1.3.37), encoded by 0000000.0.peg.1417.
- ATP + L-cysteine + 1-deoxy-D-xylulose 5-phosphate + L-tyrosine => 4-Hydroxy-benzyl alcohol + 4-Methyl-5-(2-phosphoethyl)-thiazole + L-alanine + AMP + CO2 + H2O + H+ + Diphosphate in the cytosol. thiazole phosphate synthesis, encoded by (0000000.0.peg.1966 and 0000000.0.peg.2471 and 0000000.0.peg.413 and 0000000.0.peg.417) or (0000000.0.peg.1966 and 0000000.0.peg.413 and 0000000.0.peg.414 and 0000000.0.peg.417).
- L-alanine + H+ + Pimeloyl-CoA <=> 8-Amino-7-oxononanoate + CO2 + CoA in the cytosol. 8-amino-7-oxononanoate synthase (EC 2.3.1.47), encoded by 0000000.0.peg.1121 or 0000000.0.peg.2265.
- 8-Amino-7-oxononanoate + S-Adenosyl-L-methionine <=> S-Adenosyl-4-methylthio-2-oxobutanoate + 7,8-Diaminononanoate in the cytosol. adenosylmethionine-8-amino-7-oxononanoate transaminase (EC 2.6.1.62), encoded by 0000000.0.peg.1807.
- D-Erythrose 4-phosphate + H2O + NAD+ <=> 4-Phospho-D-erythronate + 2 H+ + NADH in the cytosol. Erythrose 4-phosphate dehydrogenase (EC 1.2.1.72), encoded by 0000000.0.peg.365 or 0000000.0.peg.482.
- GTP + H2O => 7,8-dihydroneopterin 3'-triphosphate(4-) + Formate + H+ in the cytosol. GTP cyclohydrolase I (EC 3.5.4.16), encoded by 0000000.0.peg.2308.
- ATP + GTP => AMP + Guanosine 3-diphosphate 5-triphosphate + H+ in the cytosol. GTP diphosphokinase (EC 2.7.6.5), encoded by 0000000.0.peg.2073.
- 4-hydroxybenzoate + all-trans-Octaprenyl diphosphate => 3-Octaprenyl-4-hydroxybenzoate + Diphosphate in the cytosol. Hydroxybenzoate octaprenyltransferase (EC 2.5.1.39), encoded by 0000000.0.peg.2595.
- 3-Octaprenyl-4-hydroxybenzoate + H+ => 2-Octaprenylphenol + CO2 in the cytosol. Octaprenyl-hydroxybenzoate decarboxylase (EC 4.1.1.-), encoded by 0000000.0.peg.2296 or 0000000.0.peg.457.
- 4-Methyl-5-(2-hydroxyethyl)-thiazole + ATP => 4-Methyl-5-(2-phosphoethyl)-thiazole + ADP + H+ in the cytosol. hydroxyethylthiazole kinase (EC 2.7.1.50), encoded by 0000000.0.peg.1156.
- 4-Amino-5-hydroxymethyl-2-methylpyrimidine + ATP => 4-Amino-2-methyl-5-phosphomethylpyrimidine + ADP + H+ in the cytosol. hydroxymethylpyrimidine kinase (ATP) (EC 2.7.1.49), encoded by 0000000.0.peg.2906.
- 2-C-methyl-D-erythritol 4-phosphate + CTP + H+ => 4-(cytidine 5-diphospho)-2-C-methyl-D-erythritol + Diphosphate in the cytosol. 2-C-methyl-D-erythritol 4-phosphate cytidylyltransferase (EC 2.7.7.60), encoded by 0000000.0.peg.1381.
- 4-(cytidine 5-diphospho)-2-C-methyl-D-erythritol + ATP => 2-phospho-4-(cytidine 5-diphospho)-2-C-methyl-D-erythritol + ADP + H+ in the cytosol. 4-(cytidine 5-diphospho)-2-C-methyl-D-erythritol kinase (EC 2.7.1.148), encoded by 0000000.0.peg.1495.
- 2-phospho-4-(cytidine 5-diphospho)-2-C-methyl-D-erythritol => 2-C-methyl-D-erythritol 2,4-cyclodiphosphate + CMP in the cytosol. 2-C-methyl-D-erythritol 2,4-cyclodiphosphate synthase (EC 4.6.1.12), encoded by 0000000.0.peg.1381.
- 2-C-methyl-D-erythritol 2,4-cyclodiphosphate + NADH => 1-hydroxy-2-methyl-2-(E)-butenyl 4-diphosphate + H2O + NAD+ in the cytosol. 2C-methyl-D-erythritol 2,4 cyclodiphosphate dehydratase (EC 1.17.7.1), encoded by 0000000.0.peg.1423.
- 1-hydroxy-2-methyl-2-(E)-butenyl 4-diphosphate + H+ + NADH => Dimethylallyl diphosphate + H2O + NAD+ in the cytosol. 1-hydroxy-2-methyl-2-(E)-butenyl 4-diphosphate reductase (dmpp) (EC 1.17.1.2), encoded by 0000000.0.peg.260.
- Dimethylallyl diphosphate + Isopentenyl diphosphate => Geranyl diphosphate + Diphosphate in the cytosol. dimethylallyltranstransferase (EC 2.5.1.1), encoded by 0000000.0.peg.1418.
- Geranyl diphosphate + Isopentenyl diphosphate => Farnesyl diphosphate + Diphosphate in the cytosol. geranyltranstransferase (EC 2.5.1.10), encoded by 0000000.0.peg.1418.
- Farnesyl diphosphate + 8 Isopentenyl diphosphate => 8 Diphosphate + Undecaprenyl diphosphate in the cytosol. Undecaprenyl diphosphate synthase (EC 2.5.1.31), no gene assigned.
- 1-hydroxy-2-methyl-2-(E)-butenyl 4-diphosphate + H+ + NADH => H2O + Isopentenyl diphosphate + NAD+ in the cytosol. 1-hydroxy-2-methyl-2-(E)-butenyl 4-diphosphate reductase (ipdp) (EC 1.17.1.2), encoded by 0000000.0.peg.260.
- 3-methyl-2-oxobutanoate + H2O + 5,10-Methylenetetrahydrofolate => 2-Dehydropantoate + 5,6,7,8-Tetrahydrofolate in the cytosol. 3-methyl-2-oxobutanoate hydroxymethyltransferase (EC 2.1.2.11), encoded by 0000000.0.peg.868.
- ATP + NAD+ => ADP + H+ + NADP+ in the cytosol. NAD kinase (EC 2.7.1.23), encoded by 0000000.0.peg.1886.
- ATP + Deamino-NAD+ + Ammonium => AMP + H+ + NAD+ + Diphosphate in the cytosol. NAD synthase (nh3) (EC 6.3.1.5), encoded by 0000000.0.peg.2297.
- N-((R)-4-Phosphopantothenoyl)-L-cysteine + H+ => CO2 + Pantetheine 4'-phosphate in the cytosol. phosphopantothenoylcysteine decarboxylase (EC 4.1.1.36), encoded by 0000000.0.peg.3196.
- H2O + Guanosine 3,5-bis(diphosphate) => GDP + Diphosphate in the cytosol. guanosine-3,5-bis(diphosphate) 3-diphosphatase (EC 3.1.7.2), encoded by 0000000.0.peg.2073.

Genes: 0000000.0.peg.790, 0000000.0.peg.2901, 0000000.0.peg.1306, 0000000.0.peg.2227, 0000000.0.peg.452, 0000000.0.peg.390, 0000000.0.peg.1807, 457398.5.peg.2347, 0000000.0.peg.1121, 0000000.0.peg.2265, 0000000.0.peg.1748, 0000000.0.peg.1462, 0000000.0.peg.2107, 0000000.0.peg.1806, 0000000.0.peg.3097, 0000000.0.peg.1495, 0000000.0.peg.2118, 0000000.0.peg.1189, 457398.5.peg.10, 0000000.0.peg.38, 0000000.0.peg.506, 0000000.0.peg.2162, 0000000.0.peg.2833, 0000000.0.peg.1418, 0000000.0.peg.260, 0000000.0.peg.1417, 0000000.0.peg.365, 0000000.0.peg.482, 0000000.0.peg.90, 0000000.0.peg.1191, 0000000.0.peg.1413, 0000000.0.peg.947, 0000000.0.peg.2308, 0000000.0.peg.2073, 0000000.0.peg.2595, 0000000.0.peg.1156, 0000000.0.peg.1882, 0000000.0.peg.2906, 0000000.0.peg.1423, 0000000.0.peg.1381, 0000000.0.peg.868, 0000000.0.peg.1886, 0000000.0.peg.2297, 0000000.0.peg.2815, 0000000.0.peg.2105, 0000000.0.peg.2296, 0000000.0.peg.457, 0000000.0.peg.493, 0000000.0.peg.349, 0000000.0.peg.970, 0000000.0.peg.3196, 0000000.0.peg.2106, 0000000.0.peg.1750, 0000000.0.peg.1749, 0000000.0.peg.3137, 0000000.0.peg.1411, 0000000.0.peg.854, 0000000.0.peg.2951, 0000000.0.peg.1966, 0000000.0.peg.2471, 0000000.0.peg.413, 0000000.0.peg.417, 0000000.0.peg.414, 0000000.0.peg.864, 0000000.0.peg.1001